One subsystem of SRR9205627.asm1 (Gibbons-Lab/2021_microbiome_course_data), a genome-scale metabolic model of an organism or community that the file does not name: 8 reactions and 4 genes.
The model file names no subsystems; reactions are grouped by the subsystem or pathway that their identifiers have in BiGG, VMH, KEGG or MetaCyc, so a group may be only a fragment of its pathway.

- 2-C-methyl-D-erythritol 2,4-cyclodiphosphate + 2 Reduced ferredoxin → 2 Oxidized ferredoxin + H2O + Hmbpp c in the cytosol. HMEDS, encoded by k141_28_2.
- 2 H+ + Hmbpp c + NADH → H2O + Isopentenyl diphosphate + NAD+ in the cytosol. HMEDR, encoded by k141_75_228.
- Farnesyl diphosphate + 7 Isopentenyl diphosphate → (E,E,E,E,E,E,E,Z,Z) Decaprenyl diphosphate + 7 Diphosphate in the cytosol. DCPDPS, no gene assigned.
- (E,E,E,E,E,E,E,Z,Z) Decaprenyl diphosphate + Isopentenyl diphosphate + H+ → Diphosphate + Undecaprenyl diphosphate in the cytosol. UDPDPS2, encoded by k141_127_26.
- Farnesyl diphosphate + 7 Isopentenyl diphosphate → All trans Decaprenyl diphosphate + 7 Diphosphate in the cytosol. Decaprenyl synthase (EC 2.5.1.91), encoded by k141_127_26 or k141_43_6.
- All trans Decaprenyl diphosphate + Isopentenyl diphosphate + H+ → Diphosphate + Undecaprenyl diphosphate in the cytosol. Undecaprenyl-diphosphate synthase, encoded by k141_127_26.
- Geranylgeranyl diphosphate + 7 Isopentenyl diphosphate + H+ → 7 Diphosphate + Undecaprenyl diphosphate in the cytosol. IPDPUDCT, encoded by k141_127_26.
- 2-C-methyl-D-erythritol 2,4-cyclodiphosphate + H+ → 1-hydroxy-2-methyl-2-(E)-butenyl 4-diphosphate + H2O in the cytosol. 2C-methyl-D-erythritol 2,4 cyclodiphosphate dehydratase, encoded by k141_28_2.

Genes: k141_127_26, k141_43_6, k141_75_228, k141_28_2

Subsystem: Polyprenyl Metabolism